One subsystem of output_orthofinder_from_LF82 (PaulineGHG/aucomana), a genome-scale metabolic model of an organism or community that the file does not name: 5 reactions and 7 genes.

1. Fructose-bisphosphate aldolase
   β-D-fructose 1,6-bisphosphate ⇌ glycerone phosphate + D-glyceraldehyde 3-phosphate  (cytosol)
   Genes: ECIAI1_3045

2. glyceraldehyde-3-phosphate dehydrogenase c
   D-glyceraldehyde 3-phosphate + phosphate + NAD+ ⇌ H+ + 3-phospho-D-glyceroyl phosphate + NADH  (cytosol)
   Genes: (ECIAI1_1411) or (ECIAI1_1843)

3. Phosphoglycerate kinase
   3-phospho-D-glycerate + ATP ⇌ 3-phospho-D-glyceroyl phosphate + ADP  (cytosol)
   Genes: ECIAI1_3046

4. Fructose-1,6-bisphosphatase class II glpX
   β-D-fructose 1,6-bisphosphate + H2O → phosphate + β-D-fructofuranose 6-phosphate  (cytosol)
   Genes: (ECIAI1_4464) or (ECIAI1_4130)

5. glucose-6-phosphate isomerase
   D-glucopyranose 6-phosphate ⇌ β-D-fructofuranose 6-phosphate  (cytosol)
   Genes: ECIAI1_4250

Subsystem: sucrose biosynthesis I (from photosynthesis)